# Glycerolipid metabolism - Mannheimia haemolytica USMARC_2286
KEGG pathway mhal00561
Organism: Mannheimia haemolytica USMARC_2286 (Prokaryotes > Bacteria > other Gammaproteobacteria > Mannheimia)
Projected from a reference pathway through KEGG orthologs, so not all of it need apply to this organism.
Class: Metabolism > Lipid metabolism

Reactions:
- sn-Glycerol 3-phosphate => 1-Acyl-sn-glycerol 3-phosphate. sn-Glycerol 3-phosphate + Acyl-CoA <=> 1-Acyl-sn-glycerol 3-phosphate + CoA (R00851, EC 2.3.1.15). Catalysed by glycerol-3-phosphate O-acyltransferase: N220_03945.
- 1-Acyl-sn-glycerol 3-phosphate => Phosphatidate. Phosphatidate + CoA <=> 1-Acyl-sn-glycerol 3-phosphate + Acyl-CoA (R02241, EC 2.3.1.51). Catalysed by 1-acyl-sn-glycerol-3-phosphate acyltransferase: N220_13280.
- Glycerol => sn-Glycerol 3-phosphate. ATP + Glycerol <=> ADP + sn-Glycerol 3-phosphate (R00847, EC 2.7.1.30). Catalysed by glycerol kinase: glpK (N220_00660).
- Acyl phosphate + sn-Glycerol 3-phosphate => 1-Acyl-sn-glycerol 3-phosphate. Acyl phosphate + sn-Glycerol 3-phosphate <=> 1-Acyl-sn-glycerol 3-phosphate + Orthophosphate (R12241, EC 2.3.1.275). Catalysed by acyl phosphate:glycerol-3-phosphate acyltransferase: N220_09845.
- 1,2-Diacyl-sn-glycerol => Phosphatidate. ATP + 1,2-Diacyl-sn-glycerol <=> ADP + Phosphatidate (R02240, EC 2.7.1.107). Catalysed by diacylglycerol kinase (ATP): N220_06530.
- Glycerone => Glycerone phosphate. Phosphoenolpyruvate + Glycerone <=> Pyruvate + Glycerone phosphate (R01012, EC 2.7.1.121). Catalysed by phosphoenolpyruvate---glycerone phosphotransferase subunit DhaK: N220_10685; phosphoenolpyruvate---glycerone phosphotransferase subunit DhaL: N220_10690; phosphoenolpyruvate---glycerone phosphotransferase subunit DhaM: N220_10695.
- D-Glycerate => 2-Phospho-D-glycerate. D-Glycerate + ATP <=> 2-Phospho-D-glycerate + ADP (R08572, EC 2.7.1.165). Catalysed by glycerate 2-kinase: N220_13365.
- Glycerol <=> D-Glyceraldehyde. Glycerol + NADP+ <=> D-Glyceraldehyde + NADPH + H+ (R01041, EC 1.1.1.2). Catalysed by alcohol dehydrogenase (NADP+): N220_12625.
- Acyl-[acyl-carrier protein] => Acyl phosphate. Acyl-[acyl-carrier protein] + Orthophosphate <=> Acyl phosphate + Acyl-carrier protein (R12240, EC 2.3.1.274). Catalysed by phosphate acyltransferase: N220_01905.
